Amino acids and related molecules in Shewanella oneidensis MR-1
Subsystem of sone (cdanielmachado/carveme), a genome-scale metabolic model of Shewanella oneidensis MR-1. It holds 5 reactions and 2 genes.
The model file names no subsystems; reactions are grouped by the subsystem or pathway that their identifiers have in BiGG, VMH, KEGG or MetaCyc, so a group may be only a fragment of its pathway.

1. Acetylornithine deacetylase, EC 3.5.1.14, 3.5.1.16
   N2-Acetyl-L-ornithine + H2O -> Acetate + L Ornithine  (cytosol)

2. Ornithine carbamoyltransferase, EC 2.1.3.3
   Carbamoyl phosphate + L Ornithine <-> L-Citrulline + H+ + Phosphate  (cytosol)
   Genes: SO0277

3. Dihydroxy acid dehydratase  2 3 dihydroxy 3 methylpentanoate
   (R)-2,3-Dihydroxy-3-methylpentanoate -> H2O + R 2 Oxo 3 methylpentanoate  (cytosol)

4. Isoleucine dehydrogenase, EC 1.4.1.20, 1.4.1.9
   H2O + L-Isoleucine + NAD+ <-> H+ + NADH + Ammonium + R 2 Oxo 3 methylpentanoate  (cytosol)
   Genes: SO2638

5. O succinylhomoserine lyase  methanethiol, EC 4.2.99.9
   O-Succinyl-L-homoserine + Methanethiol -> H+ + L-Methionine + Succinate  (cytosol)

Genes: SO2638, SO0277